One subsystem of Generic genome-scale metabolic model of Homo sapiens (vttresearch/Comp2GPR), a genome-scale metabolic model of Homo sapiens: 73 reactions and 95 genes.
The model file names no subsystems; reactions are grouped by the subsystem or pathway that their identifiers have in BiGG, VMH, KEGG or MetaCyc, so a group may be only a fragment of its pathway.

1. CDP-diacylglycerol:myo-inositol 3-phosphatidyltransferase, EC 2.7.8.11
   CDP-diacylglycerol-LD-PI pool + inositol -> CMP + H+ + PI pool  (endoplasmic reticulum)
   Genes: CDIPT
   Evidence: PMID 9370331

2. ATP:1-phosphatidyl-1D-myo-inositol 3-phosphotransferase, EC 2.7.1.154
   ATP + PI pool -> 1-phosphatidyl-1D-myo-inositol-3-phosphate + ADP + H+  (endoplasmic reticulum)
   Genes: PIK3C2G or (PIK3C2A and PIK3C2B)

3. Phosphatidylinositol 4-Phosphate 3-Kinase, Endoplasmic Reticulum, EC 2.7.1.68
   1-phosphatidyl-1D-myo-inositol-4-phosphate + ATP -> 1-phosphatidyl-1D-myo-inositol-3,4-bisphosphate + ADP + H+  (endoplasmic reticulum)
   Genes: PIK3C2B
   Evidence: PMID 9830063

4. ATP:1-phosphatidyl-1D-myo-inositol-5-phosphate 4-phosphotransferase, EC 2.7.1.149
   1-phosphatidyl-1D-myo-inositol-5-phosphate + ATP -> ADP + H+ + phosphatidylinositol-4,5-bisphosphate  (cytosol)
   Genes: PIP4K2A or PIP4K2C or PIP4K2B
   Evidence: PMID 9356448, 7567999, 11756679, 9295334, 7567999, 11756679, 9356448, 7556092

5. Phosphatidyl-myo-inositol-4,5-bisphosphate 4-phosphohydrolase, EC 3.1.3.36
   H2O + phosphatidylinositol-4,5-bisphosphate -> 1-phosphatidyl-1D-myo-inositol-4-phosphate + Pi  (cytosol)
   Genes: SYNJ2 or OCRL or INPP5E or SYNJ1 or INPP5B

6. ATP:1-Phosphatidyl-1D-myo-inositol 4-phosphotransferase, EC 3.1.3.-
   1-phosphatidyl-1D-myo-inositol-4-phosphate + H2O -> PI pool + Pi  (cytosol)
   Genes: (VAC14 and FIG4 and PIKFYVE) or (MTMR6 and ENSG00000285032) or (SPTLC1 and SACM1L and SPTLC2) or TNS2 or MTMR1 or MTMR2 or MTMR8 or NT5DC3 or CTDSPL2 or PTPRQ or INPPL1 or PMPCA or INPP5F
   Evidence: PMID 7556092

7. phosphoinositide phospholipase C (PI pool), EC 3.1.4.11
   H2O + PI pool -> 1,2-diacylglycerol-LD-PI pool + H+ + inositol-1-phosphate  (cytosol)
   Genes: PLCB4 or PLCH1 or PLCD4 or PLCG1 or PLCB2 or PLCE1 or PLCZ1 or PLCH2 or PLCB3 or PLCD3 or PLCB1 or PLCD1 or PLCG2 or PLCXD2
   Evidence: PMID 11509606, 7356635

8. inositol-3-phosphate synthase (inositol-1-phosphate), EC 5.5.1.4
   inositol-1-phosphate -> glucose-6-phosphate  (cytosol)
   Genes: ISYNA1
   Evidence: PMID 12941308

9. 1D-myo-inositol-3-phosphate lyase (isomerizing), EC 5.5.1.4
   glucose-6-phosphate -> 1D-myo-inositol-3-phosphate  (cytosol)
   Genes: ISYNA1

10. 1D-myo-inositol 3-phosphate phosphohydrolase, EC 3.1.3.25
   1D-myo-inositol-3-phosphate + H2O -> inositol + Pi  (cytosol)
   Genes: IMPA1 or IMPA2

11. ATP:1-phosphatidyl-1D-myo-inositol 3-phosphotransferase, EC 2.7.1.137
   ATP + PI pool -> 1-phosphatidyl-1D-myo-inositol-3-phosphate + ADP + H+  (cytosol)
   Genes: PIK3C3

12. 1-Phosphatidyl-1D-myo-inositol 3-phosphate 3-phosphohydrolase, EC 3.1.3.64
   1-phosphatidyl-1D-myo-inositol-3-phosphate + H2O -> PI pool + Pi  (cytosol)
   Genes: MTMR12 or MTM1
   Evidence: PMID 7556092

13. ATP:1-Phosphatidyl-1D-myo-inositol 4-phosphotransferase, EC 2.7.1.67
   ATP + PI pool -> 1-phosphatidyl-1D-myo-inositol-4-phosphate + ADP + H+  (cytosol)
   Genes: PI4K2B or PI4KB or PI4K2A or PI4KA
   Evidence: PMID 7556092

14. ATP:1-phosphatidyl-1D-myo-inositol-4-phosphate 3-phosphotransferase, EC 2.7.1.154
   1-phosphatidyl-1D-myo-inositol-4-phosphate + ATP -> 1-phosphatidyl-1D-myo-inositol-3,4-bisphosphate + ADP + H+  (cytosol)
   Genes: PIK3C2G or (PIK3C2A and PIK3C2B) or PIK3R5

15. 1-phosphatidyl-1D-myo-inositol-3,4-bisphosphate 4-phosphohydrolase, EC 3.1.3.66
   1-phosphatidyl-1D-myo-inositol-3,4-bisphosphate + H2O -> 1-phosphatidyl-1D-myo-inositol-3-phosphate + Pi  (cytosol)
   Genes: INPP4A or INPP4B

16. ATP:1-phosphatidyl-1D-myo-inositol-3-phosphate 5-phosphotransferase, EC 2.7.1.150
   1-phosphatidyl-1D-myo-inositol-3-phosphate + ATP -> 1-phosphatidyl-myo-inositol-3,5-bisphosphate + ADP + H+  (cytosol)
   Genes: VAC14 and FIG4 and PIKFYVE
   Evidence: PMID 9211928, 10231032, 11493657, 10358929

17. 1-phosphatidylinositol-4-phosphate 5-kinase, EC 2.7.1.68
   1-phosphatidyl-1D-myo-inositol-3-phosphate + ATP -> 1-phosphatidyl-1D-myo-inositol-3,4-bisphosphate + ADP + H+  (cytosol)
   Genes: PIP5K1B or PIP5K1A or PIP5KL1 or PIP5K1C

18. 1-phosphatidylinositol-4-phosphate 5-kinase, EC 2.7.1.68
   1-phosphatidyl-1D-myo-inositol-3-phosphate + ATP -> ADP + H+ + phosphatidylinositol-3,5-bisphosphate  (cytosol)
   Genes: PIP5K1B or PIP5K1A or PIP5KL1 or PIP5K1C

19. ATP:1-phosphatidyl-1D-myo-inositol-4-phosphate 5-phosphotransferase, EC 2.7.1.68
   1-phosphatidyl-1D-myo-inositol-4-phosphate + ATP -> ADP + H+ + phosphatidylinositol-4,5-bisphosphate  (cytosol)
   Genes: PIP5K1B or PIP5K1A or PIP5KL1 or PIP5K1C

20. ATP:1-phosphatidyl-1D-myo-inositol-4,5-bisphosphate 3-phosphotransferase, EC 2.7.1.153
   ATP + phosphatidylinositol-4,5-bisphosphate -> ADP + H+ + phosphatidylinositol-3,4,5-trisphosphate  (cytosol)
   Genes: (PIK3CA and PIK3R1) or PIK3CB or PIK3R2 or PIK3CG or PIK3R3 or PIK3R5 or PIK3CD

21. Phosphatidylinositol-3,4,5-trisphosphate 3-phosphohydrolase, EC 3.1.3.67
   H2O + phosphatidylinositol-3,4,5-trisphosphate -> phosphatidylinositol-4,5-bisphosphate + Pi  (cytosol)
   Genes: TPTE2 or PTEN

22. 1-Phosphatidyl-1D-myo-inositol-4,5-bisphosphate inositoltrisphosphohydrolase, EC 3.1.4.11
   H2O + phosphatidylinositol-4,5-bisphosphate -> 1,2-diacylglycerol-LD-PI pool + D-myo-inositol-1,4,5-trisphosphate + H+  (cytosol)
   Genes: PLCB4 or PLCH1 or PLCD4 or PLCG1 or PLCB2 or PLCE1 or PLCZ1 or PLCH2 or PLCB3 or PLCD3 or PLCB1 or PLCD1 or PLCG2 or PLCXD2

23. D-myo-Inositol-1,4,5-trisphosphate 5-phosphohydrolase, EC 3.1.3.56
   D-myo-inositol-1,4,5-trisphosphate + H2O -> 1D-myo-inositol-1,4-bisphosphate + Pi  (cytosol)
   Genes: INPP5A or INPP5K or INPP5J

24. D-myo-Inositol-1,4-bisphosphate 1-phosphohydrolase, EC 3.1.3.57
   1D-myo-inositol-1,4-bisphosphate + H2O -> 1D-myo-inositol-4-phosphate + Pi  (cytosol)
   Genes: INPP1

25. 1D-myo-inositol 4-phosphate phosphohydrolase, EC 3.1.3.25
   1D-myo-inositol-4-phosphate + H2O -> inositol + Pi  (cytosol)
   Genes: IMPA1 or IMPA2

26. 1D-myo-inositol-1,4-bisphosphate hydrolysis
   1D-myo-inositol-1,4-bisphosphate + H2O -> inositol-1-phosphate + Pi  (cytosol)

27. ATP:1D-myo-inositol-1,4,5-trisphosphate 3-phosphotransferase, EC 2.7.1.127
   ATP + D-myo-inositol-1,4,5-trisphosphate -> 1D-myo-inositol-1,3,4,5-tetrakisphosphate + ADP + H+  (cytosol)
   Genes: ITPKC or ITPKA or ITPKB

28. D-myo-Inositol 1,3,4,5-tetrakisphosphate 3-phosphohydrolase, EC 3.1.3.62
   1D-myo-inositol-1,3,4,5-tetrakisphosphate + H2O -> D-myo-inositol-1,4,5-trisphosphate + Pi  (cytosol)
   Genes: MINPP1

29. ATP:1D-myo-inositol-1,4,5-trisphosphate 6-phosphotransferase, EC 2.7.1.151
   ATP + D-myo-inositol-1,4,5-trisphosphate -> 1D-myo-inositol-1,4,5,6-tetrakisphosphate + ADP + H+  (cytosol)
   Genes: IPMK

30. ATP:1D-myo-inositol-1,4,5,6-tetrakisphosphate 3-phosphotransferase, EC 2.7.1.151
   1D-myo-inositol-1,4,5,6-tetrakisphosphate + ATP -> 1D-myo-inositol-1,3,4,5,6-pentakisphosphate + ADP + H+  (cytosol)
   Genes: IPMK

31. ATP:1D-myo-inositol-3,4,5,6-tetrakisphosphate 1-phosphotransferase, EC 2.7.1.134
   1D-myo-inositol-1,3,4,5,6-pentakisphosphate + ADP + H+ <-> 1D-myo-inositol-3,4,5,6-tetrakisphosphate + ATP  (cytosol)
   Genes: ITPK1

32. ATP:1D-myo-inositol 1,3,4,5,6-pentakisphosphate 2-phosphotransferase, EC 2.7.1.158
   1D-myo-inositol-1,3,4,5,6-pentakisphosphate + ATP -> ADP + H+ + myo-inositol-hexakisphosphate  (cytosol)
   Genes: IPPK

33. ATP:1D-myo-inositol-hexakisphosphate 5-phosphotransferase, EC 2.7.4.21
   ATP + myo-inositol-hexakisphosphate -> 5-pp-inspP5 + ADP  (cytosol)
   Genes: IP6K2 or PPIP5K2 or IP6K3 or PPIP5K1 or IP6K1

34. 5-Diphosphoinositol pentakisphosphate diphosphohydrolase, EC 3.6.1.52
   5-pp-inspP5 + H2O -> H+ + myo-inositol-hexakisphosphate + Pi  (cytosol)
   Genes: NUDT10 or NUDT4 or NUDT11 or NUDT3

35. D-myo-Inositol 1,3,4,5-tetrakisphosphate 5-phosphohydrolase, EC 3.1.3.56, 3.1.3.86
   1D-myo-inositol-1,3,4,5-tetrakisphosphate + H2O -> 1D-myo-inositol-1,3,4-trisphosphate + Pi  (cytosol)
   Genes: INPP5A or INPP5K or INPP5D or INPP5J

36. ATP:1D-myo-inositol-1,3,4-trisphosphate 5-phosphotransferase, EC 2.7.1.159
   1D-myo-inositol-1,3,4-trisphosphate + ATP -> 1D-myo-inositol-1,3,4,5-tetrakisphosphate + ADP + H+  (cytosol)
   Genes: ITPK1

37. ATP:1D-myo-inositol-1,3,4-trisphosphate 6-phosphotransferase, EC 2.7.1.159
   1D-myo-inositol-1,3,4-trisphosphate + ATP -> 1D-myo-inositol-1,3,4,6-tetrakisphosphate + ADP + H+  (cytosol)
   Genes: ITPK1

38. ATP:1D-myo-inositol-1,3,4,6-tetrakisphosphate 5-phosphotransferase, EC 2.7.1.140
   1D-myo-inositol-1,3,4,6-tetrakisphosphate + ATP -> 1D-myo-inositol-1,3,4,5,6-pentakisphosphate + ADP + H+  (cytosol)
   Genes: IPMK

39. D-myo-Inositol 1,3,4-trisphosphate 1-phosphohydrolase, EC 3.1.3.57
   1D-myo-inositol-1,3,4-trisphosphate + H2O -> 1D-myo-inositol-3,4-bisphosphate + Pi  (cytosol)
   Genes: INPP1

40. D-myo-Inositol-3,4-bisphosphate 4-phosphohydrolase, EC 3.1.3.66
   1D-myo-inositol-3,4-bisphosphate + H2O -> 1D-myo-inositol-3-phosphate + Pi  (cytosol)
   Genes: INPP4A or INPP4B

41. 1D-myo-inositol-1,3,4-trisphosphate hydrolysis
   1D-myo-inositol-1,3,4-trisphosphate + H2O -> inositol-1,3-bisphosphate + Pi  (cytosol)

42. D-myo-Inositol-1,3-bisphosphate 3-phosphohydrolase, EC 3.1.3.64
   H2O + inositol-1,3-bisphosphate -> inositol-1-phosphate + Pi  (cytosol)
   Genes: MTM1

43. 1-phosphatidyl-1D-myo-inositol-3,4,5-trisphosphate 5-phosphohydrolase, EC 3.1.3.-
   H2O + phosphatidylinositol-3,4,5-trisphosphate -> 1-phosphatidyl-1D-myo-inositol-3,4-bisphosphate + Pi  (cytosol)
   Genes: (VAC14 and FIG4 and PIKFYVE) or (MTMR6 and ENSG00000285032) or (SPTLC1 and SACM1L and SPTLC2) or TNS2 or MTMR7 or MTMR2 or MTMR8 or NT5DC3 or CTDSPL2 or PTPRQ or INPPL1 or INPP5F or ASB12 or PLPP6 or MDP1
   Evidence: PMID 7556092

44. phosphoinositide phospholipase C (1-phosphatidyl-1D-myo-inositol-4-phosphate), EC 3.1.4.11
   1-phosphatidyl-1D-myo-inositol-4-phosphate + H2O -> 1,2-diacylglycerol-LD-PI pool + 1D-myo-inositol-1,4-bisphosphate + H+  (cytosol)
   Genes: PLCB4 or PLCH1 or PLCD4 or PLCG1 or PLCB2 or PLCE1 or PLCZ1 or PLCH2 or PLCB3 or PLCD3 or PLCB1 or PLCD1 or PLCG2 or PLCXD2

45. 5-Diphosphoinositol pentakisphosphate diphosphohydrolase, EC 2.7.4.21
   5-pp-inspP5 + H2O -> H+ + myo-inositol-hexakisphosphate + Pi  (nucleus)
   Genes: IP6K2 or PPIP5K2 or IP6K3 or PPIP5K1 or IP6K1

46. ATP:1D-myo-inositol-1,3,4,6-tetrakisphosphate 5-phosphotransferase, EC 2.7.1.151
   1D-myo-inositol-1,3,4,6-tetrakisphosphate + ATP -> 1D-myo-inositol-1,3,4,5,6-pentakisphosphate + ADP + H+  (nucleus)
   Genes: IPMK

47. phosphatidylinositol 3-kinase (1-phosphatidyl-1D-myo-inositol-5-phosphate), EC 2.7.1.137
   1-phosphatidyl-1D-myo-inositol-5-phosphate + ATP -> ADP + H+ + phosphatidylinositol-3,5-bisphosphate  (cytosol)
   Genes: PIK3C3

48. phosphatidylinositol-4-phosphate 3-kinase, EC 2.7.1.154
   1-phosphatidyl-1D-myo-inositol-5-phosphate + ATP -> ADP + H+ + phosphatidylinositol-3,5-bisphosphate  (endoplasmic reticulum)
   Genes: PIK3C2G or (PIK3C2A and PIK3C2B)

49. inositol-hexakisphosphate 5-kinase, EC 2.7.4.21
   1D-myo-inositol-bisdiphosphate-tetrakisphosphate + 2 H2O -> 1D-myo-inositol-1,3,4,5,6-pentakisphosphate + H+ + Pi + PPi  (cytosol)
   Genes: IP6K2 or PPIP5K2 or IP6K3 or PPIP5K1 or IP6K1

50. inositol-hexakisphosphate 5-kinase, EC 2.7.4.21
   1D-myo-inositol-bisdiphosphate-tetrakisphosphate + 2 H2O -> 1D-myo-inositol-1,3,4,5,6-pentakisphosphate + H+ + Pi + PPi  (nucleus)
   Genes: IP6K2 or PPIP5K2 or IP6K3 or PPIP5K1 or IP6K1

51. inositol polyphosphate multikinase (1D-myo-inositol-1,3,4,5-tetrakisphosphate), EC 2.7.1.151
   1D-myo-inositol-1,3,4,5-tetrakisphosphate + ATP -> 1D-myo-inositol-1,3,4,5,6-pentakisphosphate + ADP + H+  (nucleus)
   Genes: IPMK

52. ATP:1D-myo-inositol-1,4,5,6-tetrakisphosphate 3-phosphotransferase, EC 2.7.1.151
   1D-myo-inositol-1,4,5,6-tetrakisphosphate + ATP -> 1D-myo-inositol-1,3,4,5,6-pentakisphosphate + ADP + H+  (nucleus)
   Genes: IPMK

53. ATP:1D-myo-inositol-1,4,5-trisphosphate 6-phosphotransferase, EC 2.7.1.151
   ATP + D-myo-inositol-1,4,5-trisphosphate -> 1D-myo-inositol-1,4,5,6-tetrakisphosphate + ADP + H+  (nucleus)
   Genes: IPMK

54. ATP:1D-myo-inositol-1,4,5-trisphosphate 3-phosphotransferase, EC 2.7.1.151
   ATP + D-myo-inositol-1,4,5-trisphosphate -> 1D-myo-inositol-1,3,4,5-tetrakisphosphate + ADP + H+  (nucleus)
   Genes: IPMK

55. Phosphatidylinositol-3,4,5-trisphosphate 3-phosphohydrolase, EC 3.1.3.67
   H2O + phosphatidylinositol-3,4,5-trisphosphate -> phosphatidylinositol-4,5-bisphosphate + Pi  (nucleus)
   Genes: PTEN

56. ATP:1-phosphatidyl-1D-myo-inositol-4,5-bisphosphate 3-phosphotransferase, EC 2.7.1.153
   ATP + phosphatidylinositol-4,5-bisphosphate -> ADP + H+ + phosphatidylinositol-3,4,5-trisphosphate  (nucleus)
   Genes: PIK3CB or PIK3CG or PIK3CA or PIK3CD

57. 1-phosphatidyl-1D-myo-inositol-3,4,5-trisphosphate 5-phosphohydrolase, EC 3.1.3.36, 3.1.3.86
   H2O + phosphatidylinositol-3,4,5-trisphosphate -> 1-phosphatidyl-1D-myo-inositol-3,4-bisphosphate + Pi  (nucleus)
   Genes: INPPL1 or INPP5D

58. 1-Phosphatidyl-1D-myo-inositol 3,4-bisphosphate 3-phosphohydrolase, EC 3.1.3.64
   1-phosphatidyl-1D-myo-inositol-3,4-bisphosphate + H2O -> 1-phosphatidyl-1D-myo-inositol-4-phosphate + Pi  (nucleus)
   Genes: MTM1

59. ATP:1-phosphatidyl-1D-myo-inositol-4-phosphate 3-phosphotransferase, EC 2.7.1.154
   1-phosphatidyl-1D-myo-inositol-4-phosphate + ATP -> 1-phosphatidyl-1D-myo-inositol-3,4-bisphosphate + ADP + H+  (nucleus)
   Genes: PIK3C2G or (PIK3C2A and PIK3C2B)

60. 1-phosphatidyl-1D-myo-inositol-3,4-bisphosphate 4-phosphohydrolase, EC 3.1.3.66
   1-phosphatidyl-1D-myo-inositol-3,4-bisphosphate + H2O -> 1-phosphatidyl-1D-myo-inositol-3-phosphate + Pi  (nucleus)
   Genes: INPP4A or INPP4B

61. 1-Phosphatidyl-1D-myo-inositol 3-phosphate 3-phosphohydrolase, EC 3.1.3.64, 3.1.3.67
   1-phosphatidyl-1D-myo-inositol-3-phosphate + H2O -> PI pool + Pi  (nucleus)
   Genes: MTM1

62. ATP:1-phosphatidyl-1D-myo-inositol 3-phosphotransferase, EC 2.7.1.137
   ATP + PI pool -> 1-phosphatidyl-1D-myo-inositol-3-phosphate + ADP + H+  (nucleus)
   Genes: PIK3C3

63. 1-phosphatidyl-1D-myo-inositol-3-phosphate phosphorylation, EC 2.7.1.68
   1-phosphatidyl-1D-myo-inositol-3-phosphate + ATP -> 1-phosphatidyl-1D-myo-inositol-3,4-bisphosphate + ADP + H+  (nucleus)
   Genes: PIP5K1B or PIP5K1A or PIP5KL1 or PIP5K1C

64. 1-phosphatidyl-1D-myo-inositol-3,4-bisphosphate phosphorylation, EC 2.7.1.68
   1-phosphatidyl-1D-myo-inositol-3,4-bisphosphate + ATP -> ADP + H+ + phosphatidylinositol-3,4,5-trisphosphate  (nucleus)
   Genes: PIP5K1B or PIP5K1A or PIP5KL1

65. ATP:1-Phosphatidyl-1D-myo-inositol 4-phosphotransferase, EC 2.7.1.67
   ATP + PI pool -> 1-phosphatidyl-1D-myo-inositol-4-phosphate + ADP + H+  (nucleus)
   Genes: PI4K2B or PI4KB or PI4K2A or PI4KA

66. ATP:1-Phosphatidyl-1D-myo-inositol 4-phosphotransferase
   1-phosphatidyl-1D-myo-inositol-4-phosphate + H2O -> PI pool + Pi  (nucleus)

67. PI pool phosphorylation, EC 2.7.1.68
   ATP + PI pool -> 1-phosphatidyl-1D-myo-inositol-5-phosphate + ADP + H+  (nucleus)
   Genes: PIP5K1B or PIP5K1A or PIP5KL1 or PIP5K1C

68. ATP:1-phosphatidyl-1D-myo-inositol-5-phosphate 4-phosphotransferase, EC 2.7.1.149
   1-phosphatidyl-1D-myo-inositol-5-phosphate + ATP -> ADP + H+ + phosphatidylinositol-4,5-bisphosphate  (nucleus)
   Genes: PIP4K2A or PIP4K2C or PIP4K2B

69. Phosphatidyl-myo-inositol-4,5-bisphosphate 4-phosphohydrolase, EC 3.1.3.36
   H2O + phosphatidylinositol-4,5-bisphosphate -> 1-phosphatidyl-1D-myo-inositol-4-phosphate + Pi  (nucleus)
   Genes: SYNJ2 or OCRL or INPP5E or SYNJ1 or INPP5B

70. ATP:1-phosphatidyl-1D-myo-inositol-4-phosphate 5-phosphotransferase, EC 2.7.1.68
   1-phosphatidyl-1D-myo-inositol-4-phosphate + ATP -> ADP + H+ + phosphatidylinositol-4,5-bisphosphate  (nucleus)
   Genes: PIP5K1B or PIP5K1A or PIP5KL1 or PIP5K1C

71. 1-Phosphatidyl-1D-myo-inositol-4,5-bisphosphate inositoltrisphosphohydrolase, EC 3.1.4.11
   H2O + phosphatidylinositol-4,5-bisphosphate -> 1,2-diacylglycerol-LD-PI pool + D-myo-inositol-1,4,5-trisphosphate + H+  (nucleus)
   Genes: PLCB4 or PLCD4 or PLCG1 or PLCB2 or PLCE1 or PLCZ1 or PLCB3 or PLCD3 or PLCB1 or PLCD1 or PLCG2

72. phospholipase C beta (1-phosphatidyl-1D-myo-inositol-4-phosphate), EC 3.1.4.11
   1-phosphatidyl-1D-myo-inositol-4-phosphate + H2O -> 1,2-diacylglycerol-LD-PI pool + 1D-myo-inositol-1,4-bisphosphate + H+  (nucleus)
   Genes: PLCB1

73. phospholipase C beta (PI pool), EC 3.1.4.11
   H2O + PI pool -> 1,2-diacylglycerol-LD-PI pool + H+ + inositol-1-phosphate  (nucleus)
   Genes: PLCB1

Genes: CDIPT, PLCB4, PLCH1, PLCD4, PLCG1, PLCB2, PLCE1, PLCZ1, PLCH2, PLCB3, PLCD3, PLCB1, PLCD1, PLCG2, PLCXD2, PIK3C2B, ISYNA1, PIK3C3, MTMR12, MTM1, VAC14, FIG4, PIKFYVE, PI4K2B, PI4KB, PI4K2A, PI4KA, MTMR6, ENSG00000285032, SPTLC1, SACM1L, SPTLC2, TNS2, MTMR1, MTMR2, MTMR8, NT5DC3, CTDSPL2, PTPRQ, INPPL1, PMPCA, INPP5F, PIK3C2G, PIK3C2A, PIK3R5, INPP4A, INPP4B, PIP5K1B, PIP5K1A, PIP5KL1, PIP5K1C, SYNJ2, OCRL, INPP5E, SYNJ1, INPP5B, PIP4K2A, PIP4K2C, PIP4K2B, PIK3CA, PIK3R1, PIK3CB, PIK3R2, PIK3CG, PIK3R3, PIK3CD, TPTE2, PTEN, MTMR7, ASB12, PLPP6, MDP1, INPP5A, INPP5K, INPP5J, INPP1, IMPA1, IMPA2, ITPKC, ITPKA, ITPKB, MINPP1, INPP5D, ITPK1, IPMK, IPPK, IP6K2, PPIP5K2, IP6K3, PPIP5K1, IP6K1, NUDT10, NUDT4, NUDT11, NUDT3

Subsystem: Inositol phosphate metabolism